Generic genome-scale metabolic model of Homo sapiens (QuantitativeBiology/ai-hackathon-humangem): genome-scale metabolic model of Homo sapiens
File medium-23b0f4786babaee8_human2-2.1.1_P1.xml.gz in the GitHub repository QuantitativeBiology/ai-hackathon-humangem.
note: Genome-scale metabolic models are valuable tools to study metabolism and provide a scaffold for the integrative analysis of omics data. This is the latest version of Human-GEM, which is a genome-scale metabolic model of a generic human cell. The objective of Human-GEM is to serve as a community model for enabling integrative and mechanistic studies of human metabolism.
release_status: release candidate (P1 per D11; built before T1)
model_id: medium-23b0f4786babaee8
medium: M2(f=1) DMEM:F12+cortisol+ethanolamine+phosphoethanolamine+triiodothyronine
medium_source_tier: onboarded_sensitivity:1
git_commit: b200324e1cd2eb5a760e6213f188eb33fa0dc7ac
input_shas: {"data/Human-GEM-main/data/metabolicTasks/metabolicTasks_Essential.txt": "d0c58503fc44d1eb49ea1b89f4cc90930a06bcd2c3972083c0986cfb126a0f18", "data/Human-GEM-main/model/Human-GEM.xml": "dc0efd8009a8b680bde7040440f2e3592027dd118833445092ebd8d7bc425ddf", "data/depmap/Model.csv": "65eb1895800e71a963a3ab56e5d08c8d006cb0d9e7aa68f7e34a3810a2a3cbc7", "results/m6/scores/line_assignment.tsv": "ab0faa7b5b4e8f2638fa814d20a967f53edde7b82baa792d1dd3f9807e734858", "results/m6/scores/w3_mev.tsv": "4fe6bb5a8dc5f4cb22319287ccb9749cf267674bc22f215240058f236331fefd", "results/m6/sweeps/catalog.tsv": "c7b906bf2b31340fcab1f5ac0510a2916bcaadc822383a0125911048721d9cb2", "results/m6/sweeps/ratio_r_human2.parquet": "6567160983d0f6d86eb3b365be7ac9278f868fe0e1959ccd040577d82a47753c", "results/w2/controls/line_sweeps.tsv": "404018a7ec576e3dcb1d0467f758dcf9653715e286636c5ee5119f5cb21af42e", "results/w2/floor/floor.tsv": "7f6f44ddbd1d82944560d7815f520bc904d41430d945d34d412e8da72434a4b2", "results/w2/floor/floor_mult.tsv": "c691d206f1c1b33ed5668b3e82b1ea71f10eee5f9927e2a7127300d4fbbc5e7b", "results/w2/floor/requirements.tsv": "8365032f180e4dd050ceeca50abae69f7211da5d52f5decb56c40dba2f5b74cc", "results/w2/ko/ratio_r_human2.parquet": "53b606cb2bd24f6e239e886a8858934c69a5f99b004541404db401fe423ae4a9", "results/w2/media_library/compositions.tsv": "1ae56834254ba1991d25461e1d950962e00f6cd23a5f2ce0c72832d2b2cd8326", "results/w2/media_library/exchange_map.tsv": "b38111abb246e55955b4ca6b65869a3d8e0d84136
repaired_reactions: none (generic parent; no context family, nothing pruned or re-opened)

The model has 12748 reactions, 8374 metabolites and 2870 genes. Metabolites by compartment: cytosol 3298, extracellular 1654, endoplasmic reticulum 968, mitochondria 931, peroxisome 502, lysosome 449, Golgi apparatus 358, nucleus 212, inner mitochondria 2.

Subsystems (reactions, genes):
- Transport reactions: 4018, 538
- Exchange/demand reactions: 1652, 0
- Drug metabolism: 572, 54
- Fatty acid oxidation: 437, 70
- Peptide metabolism: 251, 6
- Bile acid biosynthesis: 233, 87
- Formation and hydrolysis of cholesterol esters: 179, 4
- Leukotriene metabolism: 170, 180
- Isolated: 155, 509
- Phenylalanine, tyrosine and tryptophan biosynthesis: 155, 120
- Xenobiotics metabolism: 155, 106
- Arachidonic acid metabolism: 138, 105
- Carnitine shuttle (endoplasmic reticular): 131, 6
- Nucleotide metabolism: 125, 148
- Sphingolipid metabolism: 125, 118
- Carnitine shuttle (mitochondrial): 112, 7
- Purine metabolism: 109, 130
- Glycerophospholipid metabolism: 103, 108
- Arginine and proline metabolism: 98, 56
- N-glycan metabolism: 95, 69
- Retinol metabolism: 94, 122
- Inositol phosphate metabolism: 93, 99
- Steroid metabolism: 90, 62
- Miscellaneous: 81, 104
- Tyrosine metabolism: 77, 50
- Glycerolipid metabolism: 76, 64
- Keratan sulfate degradation: 76, 13
- Pyrimidine metabolism: 76, 63
- Fatty acid biosynthesis: 75, 26
- Omega-3 fatty acid metabolism: 74, 52
- Acyl-CoA hydrolysis: 68, 9
- Fatty acid activation (cytosolic): 67, 14
- Prostaglandin biosynthesis: 67, 48
- Estrogen metabolism: 66, 65
- Folate metabolism: 64, 18
- Glycine, serine and threonine metabolism: 60, 57
- Eicosanoid metabolism: 59, 41
- Omega-6 fatty acid metabolism: 59, 38
- Keratan sulfate biosynthesis: 59, 21
- Carnitine shuttle (cytosolic): 57, 3
- Beta oxidation of even-chain fatty acids (mitochondrial): 57, 15
- Fatty acid activation (endoplasmic reticular): 55, 10
- Cholesterol metabolism: 53, 30
- Valine, leucine, and isoleucine metabolism: 52, 57
- Glycosphingolipid biosynthesis-lacto and neolacto series: 51, 27
- Pool reactions: 48, 11
- Beta oxidation of even-chain fatty acids (peroxisomal): 48, 10
- Cysteine and methionine metabolism: 46, 42
- Blood group biosynthesis: 45, 20
- Chondroitin / heparan sulfate biosynthesis: 45, 43
- Chondroitin sulfate degradation: 44, 16
- Fatty acid metabolism: 44, 10
- Vitamin E metabolism: 43, 81
- Glycolysis / Gluconeogenesis: 43, 69
- Lysine metabolism: 42, 50
- Alanine, aspartate and glutamate metabolism: 42, 35
- Starch and sucrose metabolism: 38, 28
- Beta oxidation of odd-chain fatty acids (mitochondrial): 38, 11
- Beta oxidation of unsaturated fatty acids (n-9) (peroxisomal): 38, 9
- Amino sugar and nucleotide sugar metabolism: 38, 31
- Glycosphingolipid biosynthesis-ganglio series: 37, 25
- Nicotinate and nicotinamide metabolism: 36, 43
- Androgen metabolism: 36, 22
- Linoleate metabolism: 35, 59
- Protein degradation: 35, 18
- Tricarboxylic acid cycle and glyoxylate/dicarboxylate metabolism: 34, 44
- Bile acid recycling: 33, 16
- Pyruvate metabolism: 32, 44
- Fatty acid biosynthesis (even-chain): 32, 6
- Fatty acid biosynthesis (unsaturated): 32, 15
- Glycosylphosphatidylinositol (GPI)-anchor biosynthesis: 31, 27
- Heparan sulfate degradation: 30, 13
- Fatty acid biosynthesis (odd-chain): 29, 1
- Porphyrin metabolism: 28, 22
- Cholesterol biosynthesis 1 (Bloch pathway): 27, 19
- Biopterin metabolism: 27, 12
- Vitamin D metabolism: 26, 8
- Pentose phosphate pathway: 26, 25
- Propanoate metabolism: 25, 31
- Glycosphingolipid metabolism: 25, 60
- Pantothenate and CoA metabolism: 25, 13
- Protein assembly: 24, 13
- Fructose and mannose metabolism: 23, 27
- Metabolism of other amino acids: 23, 27
- Beta oxidation of poly-unsaturated fatty acids (mitochondrial): 22, 8
- Beta oxidation of unsaturated fatty acids (n-9) (mitochondrial): 21, 12
- Aminoacyl-tRNA biosynthesis: 21, 21
- Acylglycerides metabolism: 20, 37
- Phosphatidylinositol phosphate metabolism: 20, 21
- Fatty acid elongation (even-chain): 20, 15
- Beta oxidation of phytanic acid (peroxisomal): 20, 14
- Histidine metabolism: 20, 43
- Serotonin and melatonin biosynthesis: 20, 41
- Galactose metabolism: 19, 22
- O-glycan metabolism: 19, 31
- Terpenoid backbone biosynthesis: 18, 15
- Beta oxidation of di-unsaturated fatty acids (n-6) (peroxisomal): 18, 10
- Beta oxidation of di-unsaturated fatty acids (n-6) (mitochondrial): 18, 13
- Artificial reactions: 17, 0
- Tryptophan metabolism: 17, 21
- Beta oxidation of unsaturated fatty acids (n-7) (mitochondrial): 17, 12
- Glutathione metabolism: 17, 32
- Beta-alanine metabolism: 16, 18
- Ether lipid metabolism: 16, 42
- Cholesterol biosynthesis 3 (Kandustch-Russell pathway): 16, 9
- Pentose and glucuronate interconversions: 16, 10
- Ascorbate and aldarate metabolism: 15, 10
- Sulfur metabolism: 14, 25
- Beta oxidation of branched-chain fatty acids (mitochondrial): 13, 9
- Biotin metabolism: 12, 2
- Butanoate metabolism: 12, 16
- Fatty acid elongation (odd-chain): 12, 15
- Fatty acid desaturation (even-chain): 12, 5
- Dietary fiber binding: 12, 0
- Glycosphingolipid biosynthesis-globo series: 11, 14
- Glucocorticoid biosynthesis: 11, 8
- Vitamin B6 metabolism: 11, 7
- Ubiquinone synthesis: 10, 3
- Vitamin A metabolism: 10, 7
- ROS detoxification: 10, 4
- Oxidative phosphorylation: 10, 101
- C5-branched dibasic acid metabolism: 9, 6
- Carnitine shuttle (peroxisomal): 8, 6
- Beta oxidation of unsaturated fatty acids (n-7) (peroxisomal): 8, 9
- Protein modification: 8, 8
- Thiamine metabolism: 7, 6
- Riboflavin metabolism: 7, 9
- Phenylalanine metabolism: 6, 3
- Lipoic acid metabolism: 5, 11
- Cholesterol biosynthesis 2: 4, 3
- Ubiquinone and other terpenoid-quinone biosynthesis: 4, 1
- Heme degradation: 3, 3
- Vitamin B12 metabolism: 3, 2
- Alkaloids biosynthesis: 2, 0
- Vitamin C metabolism: 2, 3
- Fatty acid desaturation (odd-chain): 2, 2
- Vitamin B2 metabolism: 2, 2
- Hippurate metabolism: 2, 0
- octane oxidation: 2, 3
- Toluene degradation: 2, 1
- Insect hormone biosynthesis: 2, 1
- Urea cycle: 1, 0
- Beta oxidation of odd-chain fatty acids (peroxisomal): 1, 0
- Glyoxylate and dicarboxylate metabolism: 1, 2
- Triacylglycerol synthesis: 1, 0
- Fatty acid degradation: 1, 1

Biomass reaction alanine to biomass conversion: alanine [cytosol] + arginine [cytosol] + asparagine [cytosol] + aspartate [cytosol] + cholesterol [cytosol] + cholesterol-ester pool [endoplasmic reticulum] + CL pool [cytosol] + cofactors and vitamins [cytosol] + cysteine [cytosol] + DNA [nucleus] + DNA-5-methylcytosine [nucleus] + glutamate [cytosol] + glutamine [cytosol] + glycine [cytosol] + histidine [cytosol] + isoleucine [cytosol] + leucine [cytosol] + lipid droplet [cytosol] + lysine [cytosol] + methionine [cytosol] + phenylalanine [cytosol] + phosphatidate-LD-TAG pool [cytosol] + PI pool [cytosol] + proline [cytosol] + RNA [cytosol] + serine [cytosol] + SM pool [cytosol] + threonine [cytosol] + tryptophan [cytosol] + tyrosine [cytosol] + valine [cytosol] + glycogen [cytosol] => biomass [cytosol]

Biomass reaction Generic Human Biomass Reaction: 0.505626 alanine [cytosol] + 0.35926 arginine [cytosol] + 0.279425 asparagine [cytosol] + 0.352607 aspartate [cytosol] + 20.7045 ATP [cytosol] + 0.020401 cholesterol [cytosol] + 0.011658 CL pool [cytosol] + 0.039036 CTP [cytosol] + 0.046571 cysteine [cytosol] + 0.013183 dATP [nucleus] + 0.009442 dCTP [nucleus] + 0.009898 dGTP [nucleus] + 0.013091 dTTP [nucleus] + 0.275194 glucose-6-phosphate [cytosol] + 0.385872 glutamate [cytosol] + 0.325996 glutamine [cytosol] + 0.538891 glycine [cytosol] + 0.036117 GTP [cytosol] + 20.6508 H2O [cytosol] + 0.126406 histidine [cytosol] + 0.286078 isoleucine [cytosol] + 0.545544 leucine [cytosol] + 0.592114 lysine [cytosol] + 0.153018 methionine [cytosol] + 0.154463 PC-LD pool [cytosol] + 0.055374 PE-LD pool [cytosol] + 0.002914 PG-CL pool [cytosol] + 0.259466 phenylalanine [cytosol] + 0.023315 PI pool [cytosol] + 0.412484 proline [cytosol] + 0.005829 PS-LD pool [cytosol] + 0.392525 serine [cytosol] + 0.017486 SM pool [cytosol] + 0.31269 threonine [cytosol] + 0.013306 tryptophan [cytosol] + 0.159671 tyrosine [cytosol] + 0.053446 UTP [cytosol] + 0.352607 valine [cytosol] => 20.6508 ADP [cytosol] + 20.6508 H+ [cytosol] + 20.6508 Pi [cytosol] + biomass [cytosol]